One subsystem of Nostoc-punctiforme (paromita98/RECONSTRUCTION-OF-GENOME-SCALE-METABOLIC-MODEL), a genome-scale metabolic model of Nostoc punctiforme: 13 reactions and 6 genes.

reaction | equation | compartment | EC | gene rule | PMID
CTP: 2-C-Methyl-D-erythritol 4-phosphate cytidylyltransferase | CTP + 2-C-methyl-D-erythritol4-phosphate ⇌ PPi + 4--cytidine5-diphospho-2-C-methyl-D-erythritol | cytosol | 2.7.7.60 | NC_010628_1_6218985_6219650 | -
ATP:4-(Cytidine 5'-diphospho)-2-C-methyl-D-erythritol 2-phosphotransferase | ATP + 4--cytidine5-diphospho-2-C-methyl-D-erythritol → H+ + ADP + 2-phospho-4--cytidine5-diphospho-2-C-methyl-D-erythritol | cytosol | 2.7.1.148 | - | -
2-Phospho-4-(cytidine 5'-diphospho)-2-C-methyl-D-erythritol CMP-lyase (cyclizing) | 2-phospho-4--cytidine5-diphospho-2-C-methyl-D-erythritol → CMP + 2-C-methyl-D-erythritol2-4-cyclodiphosphate | cytosol | 4.6.1.12 | - | -
(E)-4-hydroxy-3-methylbut-2-en-1-yl-diphosphate:protein-disulfide | 2-C-methyl-D-erythritol2-4-cyclodiphosphate + Protein dithiol → H2O + 1-Hydroxy-2-methyl-2-butenyl 4-diphosphate + Protein disulfide | cytosol | 1.17.7.1, 1.17.4.3 | NC_010628_1_6264066_6265289 | -
isopentenyl-diphosphate:NAD(P)+ oxidoreductase | H+ + NADPH + 1-Hydroxy-2-methyl-2-butenyl 4-diphosphate → H2O + NADP + Isopentenyldiphosphate | cytosol | 1.17.7.4, 1.17.1.2 | NC_010628_1_4089992_4088814 | -
Isopentenyl-diphosphate delta3-delta2-isomerase | Isopentenyldiphosphate ⇌ DMAPP | cytosol | 5.3.3.2 | NC_010628_1_1497509_1496541 | -
1-hydroxy-2-methyl-2-(E)-butenyl 4-diphosphate reductase (dmpp) | H2O + NAD + DMAPP → H+ + NADH + 1-Hydroxy-2-methyl-2-butenyl 4-diphosphate | cytosol | 1.17.7.4, 1.17.1.2 | NC_010628_1_4089992_4088814 | -
dimethyallyl diphosphate:NADP+ oxidoreductase | H+ + NADPH + 1-Hydroxy-2-methyl-2-butenyl 4-diphosphate → H2O + NADP + DMAPP | cytosol | 1.17.7.4, 1.17.1.2 | NC_010628_1_4089992_4088814 | -
isopentenyl-diphosphate:NAD+ oxidoreductase | H+ + NADH + 1-Hydroxy-2-methyl-2-butenyl 4-diphosphate → H2O + NAD + Isopentenyldiphosphate | cytosol | 1.17.7.4, 1.17.1.2 | NC_010628_1_4089992_4088814 | -
(E)-4-hydroxy-3-methylbut-2-enyl-diphosphate synthase | 2 H+ + 2-C-methyl-D-erythritol2-4-cyclodiphosphate + 2 Reducedferredoxin → H2O + 1-Hydroxy-2-methyl-2-butenyl 4-diphosphate + 2 Oxidizedferredoxin | cytosol | 1.17.7.1, 1.17.4.3 | NC_010628_1_6264066_6265289 | -
1-Deoxy-D-xylulose-5-phosphate pyruvate-lyase (carboxylating) | H+ + Pyruvate + Glyceraldehyde3-phosphate → CO2 + 1-deoxy-D-xylulose5-phosphate | cytosol | 2.2.1.7, 4.1.3.37 | NC_010628_1_6750856_6752760 | -
1-Deoxy-D-xylulose-5-phosphate isomeroreductase | NADP + 2-C-methyl-D-erythritol4-phosphate ⇌ H+ + NADPH + 1-deoxy-D-xylulose5-phosphate | cytosol | 1.1.1.267 | NC_010628_1_7375900_7374758 | -
Isopentenyl phosphate isomerase | Isopentenyl phosphate ⇌ DMAP | cytosol | 5.3.3.2 | NC_010628_1_1497509_1496541 | -

Subsystem: methylerythritol phosphate pathway II